A KEGG organism pathway
Organism: Enterobacter sp. SGAir0187 (Prokaryotes > Bacteria > Enterobacteria > Enterobacter) (part 1 of 10)
Derived from the reference map by orthology, which does not show that the pathway is active here.

Reaction sequence 1:
Step 1: Acetyl-[acyl-carrier protein] + Malonyl-[acyl-carrier protein] <=> Acetoacetyl-[acp]. Acetyl-[acyl-carrier protein] + Malonyl-[acyl-carrier protein] <=> Acetoacetyl-[acp] + CO2 + Acyl-carrier protein (R04355, EC 2.3.1.179, 2.3.1.41). Catalysed by 3-oxoacyl-[acyl-carrier-protein] synthase I: CWR52_19345; 3-oxoacyl-[acyl-carrier-protein] synthase II: CWR52_03655.
Step 2: Acetoacetyl-[acp] <=> (3R)-3-Hydroxybutanoyl-[acyl-carrier protein]. (3R)-3-Hydroxybutanoyl-[acyl-carrier protein] + NADP+ <=> Acetoacetyl-[acp] + NADPH + H+ (R04533, EC 1.1.1.100). Catalysed by 3-oxoacyl-[acyl-carrier protein] reductase: fabG (CWR52_03665), CWR52_06375, CWR52_18490.
Step 3: (3R)-3-Hydroxybutanoyl-[acyl-carrier protein] <=> But-2-enoyl-[acyl-carrier protein]. (3R)-3-Hydroxybutanoyl-[acyl-carrier protein] <=> But-2-enoyl-[acyl-carrier protein] + H2O (R04428, EC 4.2.1.59). Catalysed by 3-hydroxyacyl-[acyl-carrier protein] dehydratase / trans-2-decenoyl-[acyl-carrier protein] isomerase: CWR52_04535; 3-hydroxyacyl-[acyl-carrier-protein] dehydratase: CWR52_08070.
Step 4: But-2-enoyl-[acyl-carrier protein] <=> Butyryl-[acp]. Butyryl-[acp] + NAD+ <=> But-2-enoyl-[acyl-carrier protein] + NADH + H+ (R04429, EC 1.3.1.9). Catalysed by enoyl-[acyl-carrier protein] reductase I: fabI (CWR52_22615). Alternatively: Butyryl-[acp] + NADP+ <=> But-2-enoyl-[acyl-carrier protein] + NADPH + H+ (R04430, EC 1.3.1.10). Catalysed by enoyl-[acyl-carrier protein] reductase I: fabI.
Step 5: Butyryl-[acp] + Malonyl-[acyl-carrier protein] <=> 3-Oxohexanoyl-[acp]. Butyryl-[acp] + Malonyl-[acyl-carrier protein] <=> 3-Oxohexanoyl-[acp] + CO2 + Acyl-carrier protein (R04952, EC 2.3.1.179, 2.3.1.41). Catalysed by 3-oxoacyl-[acyl-carrier-protein] synthase I: CWR52_19345; 3-oxoacyl-[acyl-carrier-protein] synthase II: CWR52_03655.
Step 6: 3-Oxohexanoyl-[acp] <=> (3R)-3-Hydroxyhexanoyl-[acyl-carrier protein]. (3R)-3-Hydroxyhexanoyl-[acyl-carrier protein] + NADP+ <=> 3-Oxohexanoyl-[acp] + NADPH + H+ (R04953, EC 1.1.1.100). Catalysed by 3-oxoacyl-[acyl-carrier protein] reductase: fabG, CWR52_06375, CWR52_18490.
Step 7: (3R)-3-Hydroxyhexanoyl-[acyl-carrier protein] <=> trans-Hex-2-enoyl-[acp]. (3R)-3-Hydroxyhexanoyl-[acyl-carrier protein] <=> trans-Hex-2-enoyl-[acp] + H2O (R04954, EC 4.2.1.59). Catalysed by 3-hydroxyacyl-[acyl-carrier protein] dehydratase / trans-2-decenoyl-[acyl-carrier protein] isomerase: CWR52_04535; 3-hydroxyacyl-[acyl-carrier-protein] dehydratase: CWR52_08070.
Step 8: trans-Hex-2-enoyl-[acp] <=> Hexanoyl-[acp]. Hexanoyl-[acp] + NAD+ <=> trans-Hex-2-enoyl-[acp] + NADH + H+ (R04955, EC 1.3.1.9). Catalysed by enoyl-[acyl-carrier protein] reductase I: fabI. Alternatively: Hexanoyl-[acp] + NADP+ <=> trans-Hex-2-enoyl-[acp] + NADPH + H+ (R04956, EC 1.3.1.10). Catalysed by enoyl-[acyl-carrier protein] reductase I: fabI.
Step 9: Hexanoyl-[acp] + Malonyl-[acyl-carrier protein] <=> 3-Oxooctanoyl-[acp]. Hexanoyl-[acp] + Malonyl-[acyl-carrier protein] <=> 3-Oxooctanoyl-[acp] + CO2 + Acyl-carrier protein (R04957, EC 2.3.1.179, 2.3.1.41). Catalysed by 3-oxoacyl-[acyl-carrier-protein] synthase I: CWR52_19345; 3-oxoacyl-[acyl-carrier-protein] synthase II: CWR52_03655.
Step 10: 3-Oxooctanoyl-[acp] <=> (3R)-3-Hydroxyoctanoyl-[acyl-carrier protein]. (3R)-3-Hydroxyoctanoyl-[acyl-carrier protein] + NADP+ <=> 3-Oxooctanoyl-[acp] + NADPH + H+ (R04536, EC 1.1.1.100). Catalysed by 3-oxoacyl-[acyl-carrier protein] reductase: fabG, CWR52_06375, CWR52_18490.
Step 11: (3R)-3-Hydroxyoctanoyl-[acyl-carrier protein] <=> trans-Oct-2-enoyl-[acp]. (3R)-3-Hydroxyoctanoyl-[acyl-carrier protein] <=> trans-Oct-2-enoyl-[acp] + H2O (R04537, EC 4.2.1.59). Catalysed by 3-hydroxyacyl-[acyl-carrier protein] dehydratase / trans-2-decenoyl-[acyl-carrier protein] isomerase: CWR52_04535; 3-hydroxyacyl-[acyl-carrier-protein] dehydratase: CWR52_08070.
Step 12: trans-Oct-2-enoyl-[acp] <=> Octanoyl-[acp]. Octanoyl-[acp] + NAD+ <=> trans-Oct-2-enoyl-[acp] + NADH + H+ (R04958, EC 1.3.1.9). Catalysed by enoyl-[acyl-carrier protein] reductase I: fabI. Alternatively: Octanoyl-[acp] + NADP+ <=> trans-Oct-2-enoyl-[acp] + NADPH + H+ (R04959, EC 1.3.1.10). Catalysed by enoyl-[acyl-carrier protein] reductase I: fabI.
Step 13: Octanoyl-[acp] + Malonyl-[acyl-carrier protein] <=> 3-Oxodecanoyl-[acp]. Octanoyl-[acp] + Malonyl-[acyl-carrier protein] <=> 3-Oxodecanoyl-[acp] + CO2 + Acyl-carrier protein (R04960, EC 2.3.1.179, 2.3.1.41). Catalysed by 3-oxoacyl-[acyl-carrier-protein] synthase I: CWR52_19345; 3-oxoacyl-[acyl-carrier-protein] synthase II: CWR52_03655.
Step 14: 3-Oxodecanoyl-[acp] <=> (3R)-3-Hydroxydecanoyl-[acyl-carrier protein]. (3R)-3-Hydroxydecanoyl-[acyl-carrier protein] + NADP+ <=> 3-Oxodecanoyl-[acp] + NADPH (R04534, EC 1.1.1.100). Catalysed by 3-oxoacyl-[acyl-carrier protein] reductase: fabG, CWR52_06375, CWR52_18490.
Step 15: (3R)-3-Hydroxydecanoyl-[acyl-carrier protein] <=> trans-Dec-2-enoyl-[acp]. (3R)-3-Hydroxydecanoyl-[acyl-carrier protein] <=> trans-Dec-2-enoyl-[acp] + H2O (R04535, EC 4.2.1.59). Catalysed by 3-hydroxyacyl-[acyl-carrier protein] dehydratase / trans-2-decenoyl-[acyl-carrier protein] isomerase: CWR52_04535; 3-hydroxyacyl-[acyl-carrier-protein] dehydratase: CWR52_08070.
Step 16: trans-Dec-2-enoyl-[acp] <=> Decanoyl-[acp]. Decanoyl-[acp] + NAD+ <=> trans-Dec-2-enoyl-[acp] + NADH + H+ (R04961, EC 1.3.1.9). Catalysed by enoyl-[acyl-carrier protein] reductase I: fabI. Alternatively: Decanoyl-[acp] + NADP+ <=> trans-Dec-2-enoyl-[acp] + NADPH + H+ (R04962, EC 1.3.1.10). Catalysed by enoyl-[acyl-carrier protein] reductase I: fabI.
Step 17: Decanoyl-[acp] + Malonyl-[acyl-carrier protein] <=> 3-Oxododecanoyl-[acp]. Decanoyl-[acp] + Malonyl-[acyl-carrier protein] <=> 3-Oxododecanoyl-[acp] + CO2 + Acyl-carrier protein (R04963, EC 2.3.1.179, 2.3.1.41). Catalysed by 3-oxoacyl-[acyl-carrier-protein] synthase I: CWR52_19345; 3-oxoacyl-[acyl-carrier-protein] synthase II: CWR52_03655.
Step 18: 3-Oxododecanoyl-[acp] <=> (3R)-3-Hydroxydodecanoyl-[acyl-carrier protein]. (3R)-3-Hydroxydodecanoyl-[acyl-carrier protein] + NADP+ <=> 3-Oxododecanoyl-[acp] + NADPH + H+ (R04964, EC 1.1.1.100). Catalysed by 3-oxoacyl-[acyl-carrier protein] reductase: fabG, CWR52_06375, CWR52_18490.
Step 19: (3R)-3-Hydroxydodecanoyl-[acyl-carrier protein] <=> trans-Dodec-2-enoyl-[acp]. (3R)-3-Hydroxydodecanoyl-[acyl-carrier protein] <=> trans-Dodec-2-enoyl-[acp] + H2O (R04965, EC 4.2.1.59). Catalysed by 3-hydroxyacyl-[acyl-carrier protein] dehydratase / trans-2-decenoyl-[acyl-carrier protein] isomerase: CWR52_04535; 3-hydroxyacyl-[acyl-carrier-protein] dehydratase: CWR52_08070.
Step 20: trans-Dodec-2-enoyl-[acp] <=> Dodecanoyl-[acyl-carrier protein]. Dodecanoyl-[acyl-carrier protein] + NAD+ <=> trans-Dodec-2-enoyl-[acp] + NADH + H+ (R04724, EC 1.3.1.9). Catalysed by enoyl-[acyl-carrier protein] reductase I: fabI. Alternatively: Dodecanoyl-[acyl-carrier protein] + NADP+ <=> trans-Dodec-2-enoyl-[acp] + NADPH + H+ (R04725, EC 1.3.1.10). Catalysed by enoyl-[acyl-carrier protein] reductase I: fabI.
Step 21: Dodecanoyl-[acyl-carrier protein] + Malonyl-[acyl-carrier protein] <=> 3-Oxotetradecanoyl-[acp]. Dodecanoyl-[acyl-carrier protein] + Malonyl-[acyl-carrier protein] <=> 3-Oxotetradecanoyl-[acp] + CO2 + Acyl-carrier protein (R04726, EC 2.3.1.179, 2.3.1.41). Catalysed by 3-oxoacyl-[acyl-carrier-protein] synthase I: CWR52_19345; 3-oxoacyl-[acyl-carrier-protein] synthase II: CWR52_03655.
Step 22: 3-Oxotetradecanoyl-[acp] <=> (3R)-3-Hydroxytetradecanoyl-[acyl-carrier protein]. (3R)-3-Hydroxytetradecanoyl-[acyl-carrier protein] + NADP+ <=> 3-Oxotetradecanoyl-[acp] + NADPH + H+ (R04566, EC 1.1.1.100). Catalysed by 3-oxoacyl-[acyl-carrier protein] reductase: fabG, CWR52_06375, CWR52_18490.
Step 23: (3R)-3-Hydroxytetradecanoyl-[acyl-carrier protein] <=> trans-Tetradec-2-enoyl-[acp]. (3R)-3-Hydroxytetradecanoyl-[acyl-carrier protein] <=> trans-Tetradec-2-enoyl-[acp] + H2O (R04568, EC 4.2.1.59). Catalysed by 3-hydroxyacyl-[acyl-carrier protein] dehydratase / trans-2-decenoyl-[acyl-carrier protein] isomerase: CWR52_04535; 3-hydroxyacyl-[acyl-carrier-protein] dehydratase: CWR52_08070.
Step 24: trans-Tetradec-2-enoyl-[acp] <=> Tetradecanoyl-[acp]. Tetradecanoyl-[acp] + NAD+ <=> trans-Tetradec-2-enoyl-[acp] + NADH + H+ (R04966, EC 1.3.1.9). Catalysed by enoyl-[acyl-carrier protein] reductase I: fabI. Alternatively: Tetradecanoyl-[acp] + NADP+ <=> trans-Tetradec-2-enoyl-[acp] + NADPH + H+ (R04967, EC 1.3.1.10). Catalysed by enoyl-[acyl-carrier protein] reductase I: fabI.
Step 25: Tetradecanoyl-[acp] + Malonyl-[acyl-carrier protein] <=> 3-Oxohexadecanoyl-[acp]. Tetradecanoyl-[acp] + Malonyl-[acyl-carrier protein] <=> 3-Oxohexadecanoyl-[acp] + CO2 + Acyl-carrier protein (R04968, EC 2.3.1.179, 2.3.1.41). Catalysed by 3-oxoacyl-[acyl-carrier-protein] synthase I: CWR52_19345; 3-oxoacyl-[acyl-carrier-protein] synthase II: CWR52_03655.
Step 26: 3-Oxohexadecanoyl-[acp] <=> (3R)-3-Hydroxypalmitoyl-[acyl-carrier protein]. (3R)-3-Hydroxypalmitoyl-[acyl-carrier protein] + NADP+ <=> 3-Oxohexadecanoyl-[acp] + NADPH + H+ (R04543, EC 1.1.1.100). Catalysed by 3-oxoacyl-[acyl-carrier protein] reductase: fabG, CWR52_06375, CWR52_18490.
Step 27: (3R)-3-Hydroxypalmitoyl-[acyl-carrier protein] <=> trans-Hexadec-2-enoyl-[acp]. (3R)-3-Hydroxypalmitoyl-[acyl-carrier protein] <=> trans-Hexadec-2-enoyl-[acp] + H2O (R04544, EC 4.2.1.59). Catalysed by 3-hydroxyacyl-[acyl-carrier protein] dehydratase / trans-2-decenoyl-[acyl-carrier protein] isomerase: CWR52_04535; 3-hydroxyacyl-[acyl-carrier-protein] dehydratase: CWR52_08070.
Step 28: trans-Hexadec-2-enoyl-[acp] <=> Hexadecanoyl-[acp]. Hexadecanoyl-[acp] + NAD+ <=> trans-Hexadec-2-enoyl-[acp] + NADH + H+ (R04969, EC 1.3.1.9). Catalysed by enoyl-[acyl-carrier protein] reductase I: fabI. Alternatively: Hexadecanoyl-[acp] + NADP+ <=> trans-Hexadec-2-enoyl-[acp] + NADPH + H+ (R04970, EC 1.3.1.10). Catalysed by enoyl-[acyl-carrier protein] reductase I: fabI.

Reaction sequence 2 (genes listed for only part of it):
Step 1: Palmitoyl-CoA <=> trans-Hexadec-2-enoyl-CoA. Palmitoyl-CoA + FAD <=> trans-Hexadec-2-enoyl-CoA + FADH2 (R01279, EC 1.3.99.-). Catalysed by acyl-CoA dehydrogenase: CWR52_07840.
Step 2: trans-Hexadec-2-enoyl-CoA <=> (S)-3-Hydroxyhexadecanoyl-CoA. (S)-3-Hydroxyhexadecanoyl-CoA <=> trans-Hexadec-2-enoyl-CoA + H2O (R04738, EC 4.2.1.17). Catalysed by enoyl-CoA hydratase: CWR52_01825; 3-hydroxyacyl-CoA dehydrogenase / enoyl-CoA hydratase / 3-hydroxybutyryl-CoA epimerase: fadJ (CWR52_19290); 3-hydroxyacyl-CoA dehydrogenase / enoyl-CoA hydratase / 3-hydroxybutyryl-CoA epimerase / enoyl-CoA isomerase: fadB (CWR52_13690).
Step 3: (S)-3-Hydroxyhexadecanoyl-CoA <=> 3-Oxopalmitoyl-CoA. (S)-3-Hydroxyhexadecanoyl-CoA + NAD+ <=> 3-Oxopalmitoyl-CoA + NADH + H+ (R04737, EC 1.1.1.35). Catalysed by 3-hydroxyacyl-CoA dehydrogenase / enoyl-CoA hydratase / 3-hydroxybutyryl-CoA epimerase: fadJ; 3-hydroxyacyl-CoA dehydrogenase / enoyl-CoA hydratase / 3-hydroxybutyryl-CoA epimerase / enoyl-CoA isomerase: fadB.
Step 4: 3-Oxopalmitoyl-CoA <=> Tetradecanoyl-CoA + Acetyl-CoA. Tetradecanoyl-CoA + Acetyl-CoA <=> CoA + 3-Oxopalmitoyl-CoA (R03991, EC 2.3.1.16). Catalysed by acetyl-CoA acyltransferase: fadA (CWR52_13685), fadI (CWR52_19285).
Step 5: Tetradecanoyl-CoA <=> trans-Tetradec-2-enoyl-CoA. Tetradecanoyl-CoA + FAD <=> trans-Tetradec-2-enoyl-CoA + FADH2 (R03990, EC 1.3.99.-). Catalysed by acyl-CoA dehydrogenase: CWR52_07840.
Step 6: trans-Tetradec-2-enoyl-CoA <=> (S)-3-Hydroxytetradecanoyl-CoA. (S)-3-Hydroxytetradecanoyl-CoA <=> trans-Tetradec-2-enoyl-CoA + H2O (R04740, EC 4.2.1.17). Catalysed by enoyl-CoA hydratase: CWR52_01825; 3-hydroxyacyl-CoA dehydrogenase / enoyl-CoA hydratase / 3-hydroxybutyryl-CoA epimerase: fadJ; 3-hydroxyacyl-CoA dehydrogenase / enoyl-CoA hydratase / 3-hydroxybutyryl-CoA epimerase / enoyl-CoA isomerase: fadB.
Step 7: (S)-3-Hydroxytetradecanoyl-CoA <=> 3-Oxotetradecanoyl-CoA. (S)-3-Hydroxytetradecanoyl-CoA + NAD+ <=> 3-Oxotetradecanoyl-CoA + NADH (R04739, EC 1.1.1.35). Catalysed by 3-hydroxyacyl-CoA dehydrogenase / enoyl-CoA hydratase / 3-hydroxybutyryl-CoA epimerase: fadJ; 3-hydroxyacyl-CoA dehydrogenase / enoyl-CoA hydratase / 3-hydroxybutyryl-CoA epimerase / enoyl-CoA isomerase: fadB.
Step 8: 3-Oxotetradecanoyl-CoA <=> Lauroyl-CoA + Acetyl-CoA. Lauroyl-CoA + Acetyl-CoA <=> CoA + 3-Oxotetradecanoyl-CoA (R03858, EC 2.3.1.16). Catalysed by acetyl-CoA acyltransferase: fadA, fadI.
Step 9: Lauroyl-CoA <=> 2-trans-Dodecenoyl-CoA. Lauroyl-CoA + FAD <=> 2-trans-Dodecenoyl-CoA + FADH2 (R03857, EC 1.3.99.-). Catalysed by acyl-CoA dehydrogenase: CWR52_07840.
Step 10: 2-trans-Dodecenoyl-CoA <=> (S)-3-Hydroxydodecanoyl-CoA. (S)-3-Hydroxydodecanoyl-CoA <=> 2-trans-Dodecenoyl-CoA + H2O (R04170, EC 4.2.1.17). Catalysed by enoyl-CoA hydratase: CWR52_01825; 3-hydroxyacyl-CoA dehydrogenase / enoyl-CoA hydratase / 3-hydroxybutyryl-CoA epimerase: fadJ; 3-hydroxyacyl-CoA dehydrogenase / enoyl-CoA hydratase / 3-hydroxybutyryl-CoA epimerase / enoyl-CoA isomerase: fadB.
Step 11: (S)-3-Hydroxydodecanoyl-CoA <=> 3-Oxododecanoyl-CoA. (S)-3-Hydroxydodecanoyl-CoA + NAD+ <=> 3-Oxododecanoyl-CoA + NADH + H+ (R04741, EC 1.1.1.35). Catalysed by 3-hydroxyacyl-CoA dehydrogenase / enoyl-CoA hydratase / 3-hydroxybutyryl-CoA epimerase: fadJ; 3-hydroxyacyl-CoA dehydrogenase / enoyl-CoA hydratase / 3-hydroxybutyryl-CoA epimerase / enoyl-CoA isomerase: fadB.
Step 12: 3-Oxododecanoyl-CoA <=> Decanoyl-CoA + Acetyl-CoA. Decanoyl-CoA + Acetyl-CoA <=> CoA + 3-Oxododecanoyl-CoA (R04742, EC 2.3.1.16). Catalysed by acetyl-CoA acyltransferase: fadA, fadI.
Step 13: Decanoyl-CoA <=> trans-Dec-2-enoyl-CoA. Decanoyl-CoA + FAD <=> trans-Dec-2-enoyl-CoA + FADH2 (R04754, EC 1.3.99.-). Catalysed by acyl-CoA dehydrogenase: CWR52_07840.
Step 14: trans-Dec-2-enoyl-CoA <=> (S)-Hydroxydecanoyl-CoA. (S)-Hydroxydecanoyl-CoA <=> trans-Dec-2-enoyl-CoA + H2O (R04744, EC 4.2.1.17). Catalysed by enoyl-CoA hydratase: CWR52_01825; 3-hydroxyacyl-CoA dehydrogenase / enoyl-CoA hydratase / 3-hydroxybutyryl-CoA epimerase: fadJ; 3-hydroxyacyl-CoA dehydrogenase / enoyl-CoA hydratase / 3-hydroxybutyryl-CoA epimerase / enoyl-CoA isomerase: fadB.
Step 15: (S)-Hydroxydecanoyl-CoA <=> 3-Oxodecanoyl-CoA. Reaction R04743. No gene is listed for this step.
Step 16: 3-Oxodecanoyl-CoA <=> Octanoyl-CoA + Acetyl-CoA. Octanoyl-CoA + Acetyl-CoA <=> CoA + 3-Oxodecanoyl-CoA (R03778, EC 2.3.1.16). Catalysed by acetyl-CoA acyltransferase: fadA, fadI.
Step 17: Octanoyl-CoA <=> trans-Oct-2-enoyl-CoA. Octanoyl-CoA + FAD <=> trans-Oct-2-enoyl-CoA + FADH2 (R03777, EC 1.3.99.-). Catalysed by acyl-CoA dehydrogenase: CWR52_07840.
Step 18: trans-Oct-2-enoyl-CoA <=> (S)-3-Hydroxyoctanoyl-CoA. (S)-3-Hydroxyoctanoyl-CoA <=> trans-Oct-2-enoyl-CoA + H2O (R04746, EC 4.2.1.17). Catalysed by enoyl-CoA hydratase: CWR52_01825; 3-hydroxyacyl-CoA dehydrogenase / enoyl-CoA hydratase / 3-hydroxybutyryl-CoA epimerase: fadJ; 3-hydroxyacyl-CoA dehydrogenase / enoyl-CoA hydratase / 3-hydroxybutyryl-CoA epimerase / enoyl-CoA isomerase: fadB.
Step 19: (S)-3-Hydroxyoctanoyl-CoA <=> 3-Oxooctanoyl-CoA. (S)-3-Hydroxyoctanoyl-CoA + NAD+ <=> 3-Oxooctanoyl-CoA + NADH + H+ (R04745, EC 1.1.1.35). Catalysed by 3-hydroxyacyl-CoA dehydrogenase / enoyl-CoA hydratase / 3-hydroxybutyryl-CoA epimerase: fadJ; 3-hydroxyacyl-CoA dehydrogenase / enoyl-CoA hydratase / 3-hydroxybutyryl-CoA epimerase / enoyl-CoA isomerase: fadB.
Step 20: 3-Oxooctanoyl-CoA <=> Hexanoyl-CoA + Acetyl-CoA. Hexanoyl-CoA + Acetyl-CoA <=> CoA + 3-Oxooctanoyl-CoA (R04747, EC 2.3.1.16). Catalysed by acetyl-CoA acyltransferase: fadA, fadI.
Step 21: Hexanoyl-CoA <=> trans-Hex-2-enoyl-CoA. Hexanoyl-CoA + FAD <=> trans-Hex-2-enoyl-CoA + FADH2 (R04751, EC 1.3.99.-). Catalysed by acyl-CoA dehydrogenase: CWR52_07840.
Step 22: trans-Hex-2-enoyl-CoA <=> (S)-Hydroxyhexanoyl-CoA. (S)-Hydroxyhexanoyl-CoA <=> trans-Hex-2-enoyl-CoA + H2O (R04749, EC 4.2.1.17). Catalysed by enoyl-CoA hydratase: CWR52_01825; 3-hydroxyacyl-CoA dehydrogenase / enoyl-CoA hydratase / 3-hydroxybutyryl-CoA epimerase: fadJ; 3-hydroxyacyl-CoA dehydrogenase / enoyl-CoA hydratase / 3-hydroxybutyryl-CoA epimerase / enoyl-CoA isomerase: fadB.
Step 23: (S)-Hydroxyhexanoyl-CoA <=> 3-Oxohexanoyl-CoA. (S)-Hydroxyhexanoyl-CoA + NAD+ <=> 3-Oxohexanoyl-CoA + NADH + H+ (R04748, EC 1.1.1.35). Catalysed by 3-hydroxyacyl-CoA dehydrogenase / enoyl-CoA hydratase / 3-hydroxybutyryl-CoA epimerase: fadJ; 3-hydroxyacyl-CoA dehydrogenase / enoyl-CoA hydratase / 3-hydroxybutyryl-CoA epimerase / enoyl-CoA isomerase: fadB.
Step 24: 3-Oxohexanoyl-CoA <=> Butanoyl-CoA + Acetyl-CoA. Acetyl-CoA + Butanoyl-CoA <=> CoA + 3-Oxohexanoyl-CoA (R01177, EC 2.3.1.16, 2.3.1.9). Catalysed by acetyl-CoA C-acetyltransferase: CWR52_02960, CWR52_16855; acetyl-CoA acyltransferase: fadA, fadI.
Step 25: Butanoyl-CoA <=> Crotonoyl-CoA. Butanoyl-CoA + FAD <=> FADH2 + Crotonoyl-CoA (R01175, EC 1.3.99.-). Catalysed by acyl-CoA dehydrogenase: CWR52_07840.
Step 26: Crotonoyl-CoA <=> (S)-3-Hydroxybutanoyl-CoA. (S)-3-Hydroxybutanoyl-CoA <=> Crotonoyl-CoA + H2O (R03026, EC 4.2.1.17). Catalysed by enoyl-CoA hydratase: CWR52_01825; 3-hydroxyacyl-CoA dehydrogenase / enoyl-CoA hydratase / 3-hydroxybutyryl-CoA epimerase: fadJ; 3-hydroxyacyl-CoA dehydrogenase / enoyl-CoA hydratase / 3-hydroxybutyryl-CoA epimerase / enoyl-CoA isomerase: fadB.
Step 27: (S)-3-Hydroxybutanoyl-CoA <=> Acetoacetyl-CoA. (S)-3-Hydroxybutanoyl-CoA + NAD+ <=> Acetoacetyl-CoA + NADH + H+ (R01975, EC 1.1.1.35). Catalysed by 3-hydroxyacyl-CoA dehydrogenase / enoyl-CoA hydratase / 3-hydroxybutyryl-CoA epimerase: fadJ; 3-hydroxyacyl-CoA dehydrogenase / enoyl-CoA hydratase / 3-hydroxybutyryl-CoA epimerase / enoyl-CoA isomerase: fadB.
Step 28: Acetoacetyl-CoA <=> Acetyl-CoA. 2 Acetyl-CoA <=> CoA + Acetoacetyl-CoA (R00238, EC 2.3.1.16, 2.3.1.9). Catalysed by acetyl-CoA C-acetyltransferase: CWR52_02960, CWR52_16855; acetyl-CoA acyltransferase: fadA, fadI.

Reaction sequence 3 (genes listed for only part of it):
Step 1: GTP <=> Formamidopyrimidine nucleoside triphosphate. GTP + H2O <=> Formamidopyrimidine nucleoside triphosphate (R00428, EC 3.5.4.16). Catalysed by GTP cyclohydrolase IA: folE (CWR52_19990).
Step 2: Formamidopyrimidine nucleoside triphosphate <=> 2,5-Diaminopyrimidine nucleoside triphosphate. Formamidopyrimidine nucleoside triphosphate + H2O <=> 2,5-Diaminopyrimidine nucleoside triphosphate + Formate (R05046, EC 3.5.4.16). Catalysed by GTP cyclohydrolase IA: folE.
Step 3: 2,5-Diaminopyrimidine nucleoside triphosphate <=> 2,5-Diamino-6-(5'-triphosphoryl-3',4'-trihydroxy-2'-oxopentyl)-amino-4-oxopyrimidine (R05048, EC 3.5.4.16). Catalysed by GTP cyclohydrolase IA: folE.
Step 4: 2,5-Diamino-6-(5'-triphosphoryl-3',4'-trihydroxy-2'-oxopentyl)-amino-4-oxopyrimidine <=> 7,8-Dihydroneopterin 3'-triphosphate. 7,8-Dihydroneopterin 3'-triphosphate + H2O <=> 2,5-Diamino-6-(5'-triphosphoryl-3',4'-trihydroxy-2'-oxopentyl)-amino-4-oxopyrimidine (R04639, EC 3.5.4.16). Catalysed by GTP cyclohydrolase IA: folE.
Step 5: 7,8-Dihydroneopterin 3'-triphosphate <=> Dihydroneopterin phosphate. 7,8-Dihydroneopterin 3'-triphosphate + H2O <=> Dihydroneopterin phosphate + Diphosphate (R04638, EC 3.6.1.67). Catalysed by dihydroneopterin triphosphate diphosphatase: CWR52_21470.
Step 6: Dihydroneopterin phosphate <=> 7,8-Dihydroneopterin. Reaction R04621. No gene is listed for this step.
Alternative to steps 5-6: 7,8-Dihydroneopterin 3'-triphosphate <=> 7,8-Dihydroneopterin. 7,8-Dihydroneopterin 3'-triphosphate + 3 H2O <=> 7,8-Dihydroneopterin + 3 Orthophosphate (R04620, EC 3.1.3.1). Catalysed by alkaline phosphatase: CWR52_07525.
Step 7: 7,8-Dihydroneopterin <=> 6-(Hydroxymethyl)-7,8-dihydropterin. 7,8-Dihydroneopterin <=> Glycolaldehyde + 6-(Hydroxymethyl)-7,8-dihydropterin (R03504, EC 4.1.2.25). Catalysed by 7,8-dihydroneopterin aldolase/epimerase/oxygenase: CWR52_16015.
Step 8: 6-(Hydroxymethyl)-7,8-dihydropterin <=> 6-Hydroxymethyl-7,8-dihydropterin diphosphate. ATP + 6-(Hydroxymethyl)-7,8-dihydropterin <=> AMP + 6-Hydroxymethyl-7,8-dihydropterin diphosphate (R03503, EC 2.7.6.3). Catalysed by 2-amino-4-hydroxy-6-hydroxymethyldihydropteridine diphosphokinase: CWR52_08280.
Step 9: From the product of step 7: 6-(Hydroxymethyl)-7,8-dihydropterin <=> Dihydropteroate. 6-(Hydroxymethyl)-7,8-dihydropterin + 4-Aminobenzoate <=> Dihydropteroate + H2O (R03066, EC 2.5.1.15). Catalysed by dihydropteroate synthase: CWR52_15260.
Step 10: From the product of step 8: 6-Hydroxymethyl-7,8-dihydropterin diphosphate <=> Dihydropteroate. 6-Hydroxymethyl-7,8-dihydropterin diphosphate + 4-Aminobenzoate <=> Diphosphate + Dihydropteroate (R03067, EC 2.5.1.15). Catalysed by dihydropteroate synthase: CWR52_15260.
Step 11: Dihydropteroate <=> Dihydrofolate. ATP + Dihydropteroate + L-Glutamate <=> ADP + Orthophosphate + Dihydrofolate (R02237, EC 6.3.2.12, 6.3.2.17). Catalysed by dihydrofolate synthase / folylpolyglutamate synthase: CWR52_19385.
Step 12: Dihydrofolate <=> Tetrahydrofolate. Tetrahydrofolate + NAD+ <=> Dihydrofolate + NADH + H+ (R00936, EC 1.5.1.3). Catalysed by dihydrofolate reductase: CWR52_08770; dihydromonapterin reductase / dihydrofolate reductase: CWR52_02320. Alternatively: Tetrahydrofolate + NADP+ <=> Dihydrofolate + NADPH + H+ (R00939, EC 1.5.1.3). Catalysed by dihydrofolate reductase: CWR52_08770; dihydromonapterin reductase / dihydrofolate reductase: CWR52_02320.

Reaction sequence 4:
Step 1: Acetyl-CoA + Oxaloacetate <=> Citrate. Citrate + CoA <=> Acetyl-CoA + H2O + Oxaloacetate (R00351, EC 2.3.3.1). Catalysed by citrate synthase: CWR52_05885.
Step 2: Citrate <=> Isocitrate. Citrate <=> cis-Aconitate + H2O (R01325, EC 4.2.1.3). Catalysed by aconitate hydratase: acnA (CWR52_22540); aconitate hydratase 2 / 2-methylisocitrate dehydratase: acnB (CWR52_00525), acnB (CWR52_08405). Then: Isocitrate <=> cis-Aconitate + H2O (R01900, EC 4.2.1.3). Catalysed by aconitate hydratase: acnA; aconitate hydratase 2 / 2-methylisocitrate dehydratase: acnB. Alternatively: Citrate <=> Isocitrate (R01324, EC 4.2.1.3). Catalysed by aconitate hydratase: acnA; aconitate hydratase 2 / 2-methylisocitrate dehydratase: acnB.
Step 3: Isocitrate <=> 2-Oxoglutarate. Isocitrate + NADP+ <=> Oxalosuccinate + NADPH + H+ (R01899, EC 1.1.1.42). Catalysed by isocitrate dehydrogenase: CWR52_03395. Then: Oxalosuccinate <=> 2-Oxoglutarate + CO2 (R00268, EC 1.1.1.42). Catalysed by isocitrate dehydrogenase: CWR52_03395. Alternatively: Isocitrate + NADP+ <=> 2-Oxoglutarate + CO2 + NADPH + H+ (R00267, EC 1.1.1.42). Catalysed by isocitrate dehydrogenase: CWR52_03395.
Step 4: 2-Oxoglutarate + Enzyme N6-(lipoyl)lysine => [Dihydrolipoyllysine-residue succinyltransferase] S-succinyldihydrolipoyllysine. 2-Oxoglutarate + Thiamin diphosphate <=> 3-Carboxy-1-hydroxypropyl-ThPP + CO2 (R00621, EC 1.2.4.2). Catalysed by 2-oxoglutarate dehydrogenase E1 component: sucA (CWR52_05850). Then: 3-Carboxy-1-hydroxypropyl-ThPP + Enzyme N6-(lipoyl)lysine <=> [Dihydrolipoyllysine-residue succinyltransferase] S-succinyldihydrolipoyllysine + Thiamin diphosphate (R03316, EC 1.2.4.2). Catalysed by 2-oxoglutarate dehydrogenase E1 component: sucA. Alternatively: 2-Oxoglutarate + Enzyme N6-(lipoyl)lysine <=> [Dihydrolipoyllysine-residue succinyltransferase] S-succinyldihydrolipoyllysine + CO2 (R01700, EC 1.2.4.2). Catalysed by 2-oxoglutarate dehydrogenase E1 component: sucA.
Step 5: [Dihydrolipoyllysine-residue succinyltransferase] S-succinyldihydrolipoyllysine => Succinyl-CoA + Enzyme N6-(dihydrolipoyl)lysine. Succinyl-CoA + Enzyme N6-(dihydrolipoyl)lysine <=> CoA + [Dihydrolipoyllysine-residue succinyltransferase] S-succinyldihydrolipoyllysine (R02570, EC 2.3.1.61). Catalysed by 2-oxoglutarate dehydrogenase E2 component (dihydrolipoamide succinyltransferase): odhB (CWR52_05845).
Step 6: Enzyme N6-(dihydrolipoyl)lysine <=> Enzyme N6-(lipoyl)lysine. Enzyme N6-(dihydrolipoyl)lysine + NAD+ <=> Enzyme N6-(lipoyl)lysine + NADH + H+ (R07618, EC 1.8.1.4). Catalysed by dihydrolipoyl dehydrogenase: lpdA (CWR52_08430).
Step 7: Succinyl-CoA <=> Succinate. ATP + Succinate + CoA <=> ADP + Orthophosphate + Succinyl-CoA (R00405, EC 6.2.1.5). Catalysed by succinyl-CoA synthetase alpha subunit: sucD (CWR52_05835); succinyl-CoA synthetase beta subunit: CWR52_05840.
Step 8: Succinate <=> Fumarate. Quinone + Succinate <=> Hydroquinone + Fumarate (R02164, EC 1.3.5.1). Catalysed by succinate dehydrogenase flavoprotein subunit: CWR52_05860; succinate dehydrogenase iron-sulfur subunit: CWR52_05855; succinate dehydrogenase cytochrome b subunit: CWR52_05870; succinate dehydrogenase membrane anchor subunit: CWR52_05865; succinate dehydrogenase flavoprotein subunit: CWR52_10495; succinate dehydrogenase iron-sulfur subunit: CWR52_10500; succinate dehydrogenase subunit C: frdC (CWR52_10505); succinate dehydrogenase subunit D: frdD (CWR52_10510).
Step 9: Fumarate <=> (S)-Malate. (S)-Malate <=> Fumarate + H2O (R01082, EC 4.2.1.2). Catalysed by fumarate hydratase D: fumD (CWR52_02660); fumarate hydratase, class I: CWR52_02355, CWR52_20835; fumarate hydratase, class II: fumC (CWR52_02350).
Step 10: (S)-Malate <=> Oxaloacetate. (S)-Malate + NAD+ <=> Oxaloacetate + NADH + H+ (R00342, EC 1.1.1.37). Catalysed by malate dehydrogenase: CWR52_14935. Alternatively: (S)-Malate + Quinone <=> Oxaloacetate + Hydroquinone (R00361, EC 1.1.5.4). Catalysed by malate dehydrogenase (quinone): mqo (CWR52_19770).

Reaction sequence 5:
Step 1: 5-Phospho-alpha-D-ribose 1-diphosphate + L-Glutamine <=> 5-Phosphoribosylamine. 5-Phosphoribosylamine + Diphosphate + L-Glutamate <=> L-Glutamine + 5-Phospho-alpha-D-ribose 1-diphosphate + H2O (R01072, EC 2.4.2.14). Catalysed by amidophosphoribosyltransferase: CWR52_19400.
Step 2: 5-Phosphoribosylamine <=> 5'-Phosphoribosylglycinamide. ATP + 5-Phosphoribosylamine + Glycine <=> ADP + Orthophosphate + 5'-Phosphoribosylglycinamide (R04144, EC 6.3.4.13). Catalysed by phosphoribosylamine---glycine ligase: purD (CWR52_11380).
Step 3: 5'-Phosphoribosylglycinamide <=> 5'-Phosphoribosyl-N-formylglycinamide. 10-Formyltetrahydrofolate + 5'-Phosphoribosylglycinamide <=> Tetrahydrofolate + 5'-Phosphoribosyl-N-formylglycinamide (R04325, EC 2.1.2.2). Catalysed by phosphoribosylglycinamide formyltransferase 1: CWR52_18720. Alternatively: Formate + ATP + 5'-Phosphoribosylglycinamide <=> ADP + Orthophosphate + 5'-Phosphoribosyl-N-formylglycinamide (R06974, EC 6.3.1.21). Catalysed by phosphoribosylglycinamide formyltransferase 2: CWR52_21545.
Step 4: 5'-Phosphoribosyl-N-formylglycinamide <=> 2-(Formamido)-N1-(5'-phosphoribosyl)acetamidine. ATP + 5'-Phosphoribosyl-N-formylglycinamide + L-Glutamine + H2O <=> ADP + Orthophosphate + 2-(Formamido)-N1-(5'-phosphoribosyl)acetamidine + L-Glutamate (R04463, EC 6.3.5.3). Catalysed by phosphoribosylformylglycinamidine synthase: CWR52_18285.
Step 5: 2-(Formamido)-N1-(5'-phosphoribosyl)acetamidine <=> Aminoimidazole ribotide. ATP + 2-(Formamido)-N1-(5'-phosphoribosyl)acetamidine <=> ADP + Orthophosphate + Aminoimidazole ribotide (R04208, EC 6.3.3.1). Catalysed by phosphoribosylformylglycinamidine cyclo-ligase: CWR52_18725.
Step 6: Aminoimidazole ribotide <=> 5-Carboxyamino-1-(5-phospho-D-ribosyl)imidazole. ATP + Aminoimidazole ribotide + HCO3- <=> ADP + Orthophosphate + 5-Carboxyamino-1-(5-phospho-D-ribosyl)imidazole (R07404, EC 6.3.4.18). Catalysed by 5-(carboxyamino)imidazole ribonucleotide synthase: CWR52_06880.
Step 7: 5-Carboxyamino-1-(5-phospho-D-ribosyl)imidazole <=> 1-(5-Phospho-D-ribosyl)-5-amino-4-imidazolecarboxylate (R07405, EC 5.4.99.18). Catalysed by 5-(carboxyamino)imidazole ribonucleotide mutase: purE (CWR52_06875).
Step 8: 1-(5-Phospho-D-ribosyl)-5-amino-4-imidazolecarboxylate <=> 1-(5'-Phosphoribosyl)-5-amino-4-(N-succinocarboxamide)-imidazole. ATP + 1-(5-Phospho-D-ribosyl)-5-amino-4-imidazolecarboxylate + L-Aspartate <=> ADP + Orthophosphate + 1-(5'-Phosphoribosyl)-5-amino-4-(N-succinocarboxamide)-imidazole (R04591, EC 6.3.2.6). Catalysed by phosphoribosylaminoimidazole-succinocarboxamide synthase: CWR52_18785.

The pathway described above: Metabolic pathways - Enterobacter sp. SGAir0187
KEGG pathway lni01100
Class: Pathway map
